SRR9222191.asm1 (Gibbons-Lab/2021_microbiome_course_data): Amino Acid Metabolism
Organism: an organism or community that the file does not name
36 reactions and 17 genes.
The model file names no subsystems; reactions are grouped by the subsystem or pathway that their identifiers have in BiGG, VMH, KEGG or MetaCyc, so a group may be only a fragment of its pathway.

1. 2 methylbutanal dehydrogenase acid forming
   2 methylbutyraldehyde + H2O + NAD+ <-> 2 methyl butanoic acid + 2 H+ + NADH  (cytosol)

2. O3-Acetyl-L-serine acetate-lyase (adding hydrogen sulfide)
   O-Acetyl-L-serine + Reduced thioredoxin + Thiosulfate -> Acetate + L-Cysteine + Sulfite + Oxidized thioredoxin + H+  (cytosol)
   Genes: k79_40_8

3. Aspartate transaminase
   2-Oxoglutarate + L-Cysteine -> L-Glutamate + Mercaptopyruvate  (cytosol)
   Genes: k79_109_23

4. Acetyldiaminopimelate transaminase
   2-Oxoglutarate + N6 Acetyl LL 2 6 diaminoheptanedioate + H+ <-> N Acetyl L 2 amino 6 oxopimelate + L-Glutamate  (cytosol)

5. Aminopeptidase
   Ala L glu L + H2O <-> L-Alanine + L-Glutamate  (cytosol)
   Genes: k79_17_34

6. Aminopeptidase
   Ala L asp L + H2O <-> L-Alanine + L-Aspartate  (cytosol)
   Genes: k79_17_34

7. Aminopeptidase
   H2O + H+ + Met L ala L C8H16N2O3S <-> L-Alanine + L-Methionine  (cytosol)
   Genes: k79_17_34

8. Aminopeptidase
   Gly asp L + H2O <-> L-Aspartate + Glycine  (cytosol)
   Genes: k79_17_34

9. L-Aspartate 2-oxoglutarate aminotransferase
   L-Arogenate + Oxaloacetate <-> L-Aspartate + Prephenate + H+  (cytosol)
   Genes: k79_11_13

10. Aminopeptidase
   Gly asn L + H2O <-> L-Asparagine + Glycine  (cytosol)
   Genes: k79_17_34

11. Aminopeptidase
   Gly glu L + H2O <-> L-Glutamate + Glycine  (cytosol)
   Genes: k79_17_34

12. Ornithine transacetylase, EC 2.3.1.35
   N2-Acetyl-L-ornithine + L-Glutamate <-> N-Acetyl-L-glutamate + Ornithine  (cytosol)

13. Ornithine carbamoyltransferase
   Carbamoyl phosphate + Ornithine <-> L-Citrulline + H+ + Phosphate  (cytosol)

14. Aminopeptidase
   Gly pro L C7H12N2O3 + H2O -> Glycine + H+ + L-Proline  (cytosol)
   Genes: k79_17_34

15. Aminopeptidase
   H2O + Proline-histidine-glutamine tripeptide -> L-Glutamate + L-Histidine + L-Proline  (cytosol)
   Genes: k79_17_34

16. Aminopeptidase
   H2O + Serine-glutamine-glycine tripeptide -> L-Glutamate + Glycine + L-Serine  (cytosol)
   Genes: k79_17_34

17. Aspartate-semialdehyde dehydrogenase
   4-Phospho-L-aspartate + NADPH + H+ <-> L-Aspartate 4-semialdehyde + NADP+ + Phosphate  (cytosol)
   Genes: k79_53_15

18. Carbamoyl-phosphate synthase (glutamine-hydrolysing)
   2 ATP + L-Glutamine + H2O + Bicarbonate -> 2 ADP + Carbamoyl phosphate + L-Glutamate + 2 H+ + Phosphate  (cytosol)
   Genes: k79_60_87 and k79_60_88

19. 3-deoxy-D-arabino-heptulosonate 7-phosphate synthetase
   D-Erythrose 4-phosphate + H2O + Phosphoenolpyruvate -> 2-Dehydro-3-deoxy-D-arabino-heptonate 7-phosphate + Phosphate  (cytosol)
   Genes: k79_59_90

20. 3-dehydroquinate synthase
   2-Dehydro-3-deoxy-D-arabino-heptonate 7-phosphate -> 3-Dehydroquinate + Phosphate  (cytosol)
   Genes: k79_13_17

21. Histidinol-phosphatase
   H2O + L-Histidinol phosphate -> L-Histidinol + Phosphate  (cytosol)
   Genes: k79_86_2

22. Pyridoxal-5-phosphate synthase
   Glyceraldehyde 3-phosphate + L-Glutamine + Alpha-D-Ribose 5-phosphate -> L-Glutamate + 3 H2O + H+ + Phosphate + Pyridoxal 5'-phosphate  (cytosol)
   Genes: k79_68_65 and k79_68_66

23. Pyridoxal-5-phosphate synthase
   Glyceraldehyde 3-phosphate + L-Glutamine + D-Ribulose 5-phosphate -> L-Glutamate + 3 H2O + H+ + Phosphate + Pyridoxal 5'-phosphate  (cytosol)
   Genes: k79_68_65 and k79_68_66

24. 2 oxobutanoyl coa phosphotransacetylation
   2-Methylbutanoyl-CoA + Phosphate -> 2 methylbutanoyl p + CoA  (cytosol)
   Genes: k79_35_59

25. 2 methylbutanoyl p acyl kinase
   2 methylbutanoyl p + ADP -> 2 methyl butanoic acid + ATP  (cytosol)
   Genes: k79_141_88

26. Isovaleryl coa phosphotransacetylation
   Isovaleryl-CoA + Phosphate -> CoA + Isovaleryl phosphate  (cytosol)
   Genes: k79_35_59

27. Isovaleryl p acyl kinase
   ADP + Isovaleryl phosphate -> 3 methylbutanoic acid + ATP  (cytosol)
   Genes: k79_141_88

28. Isobutyryl phosphotransacetylase
   Isobutyryl-CoA + Phosphate -> CoA + Isobutyryl phosphate  (cytosol)
   Genes: k79_35_59

29. Isobutyryl p acyl kinase
   ADP + Isobutyryl phosphate -> 2 methylpropanoic acid + ATP  (cytosol)
   Genes: k79_141_88

30. 2 methylpropanoic acid transport H symport
   2 methylpropanoic acid [cytosol] + H+ [cytosol] <-> 2 methylpropanoic acid [extracellular space] + H+ [extracellular space]

31. Shikimate kinase
   ATP + Shikimate -> ADP + Shikimate 5-phosphate + H+  (cytosol)
   Genes: k79_139_159

32. 3-phosphoshikimate 1-carboxyvinyltransferase
   Phosphoenolpyruvate + Shikimate 5-phosphate <-> 5-O-(1-Carboxyvinyl)-3-phosphoshikimate + Phosphate  (cytosol)
   Genes: k79_13_18

33. Chorismate synthase
   5-O-(1-Carboxyvinyl)-3-phosphoshikimate -> Chorismate + Phosphate  (cytosol)
   Genes: k79_13_16

34. Phenylpyruvate oxidation chemical
   O2 + Phenylpyruvate -> Benzaldehyde + H+ + Oxalate  (cytosol)

35. Phosphoserine:homoserine phosphotransferase
   L-Homoserine + O-Phospho-L-serine -> O-Phospho-L-homoserine + L-Serine  (cytosol)

36. Threonine synthase
   H2O + O-Phospho-L-homoserine -> Phosphate + L-Threonine  (cytosol)

Genes: k79_141_88, k79_40_8, k79_17_34, k79_53_15, k79_109_23, k79_60_87, k79_60_88, k79_13_16, k79_59_90, k79_13_17, k79_86_2, k79_11_13, k79_68_65, k79_68_66, k79_13_18, k79_35_59, k79_139_159